One subsystem of Path2Models BMID000000142333, a genome-scale metabolic model of Lactobacillus delbrueckii subsp. bulgaricus (strain 2038): 35 reactions and 27 genes.
The model assigns no subsystems; reactions are grouped by the KEGG pathway of their KEGG reaction, so a group may be only a fragment of its pathway. Arrows are two-way because the pipeline did not curate directions.

1. D-fructose-1,6-bisphosphate D-glyceraldehyde-3-phosphate-lyase (glycerone-phosphate-forming), EC 4.1.2.13
   D-fructofuranose 1,6-bisphosphate(4-) ⇌ D-glyceraldehyde 3-phosphate + glycerone phosphate  (intracellular)
   Genes: LBU_1325

2. D-glyceraldehyde-3-phosphate:NAD+ oxidoreductase (phosphorylating), EC 1.2.1.12, 1.2.1.13, 1.2.1.59
   H(+) + NADH(2-) + 3-phosphonato-D-glyceroyl phosphate(4-) ⇌ D-glyceraldehyde 3-phosphate + NAD(+) + phosphate  (intracellular)
   Genes: LBU_0532

3. D-glyceraldehyde-3-phosphate aldose-ketose-isomerase, EC 5.3.1.1
   glycerone phosphate ⇌ D-glyceraldehyde 3-phosphate  (intracellular)
   Genes: LBU_0534

4. D-glyceraldehyde-3-phosphate:NADP+ oxidoreductase (phosphorylating), EC 1.2.1.13, 1.2.1.59
   H(+) + 3-phosphonato-D-glyceroyl phosphate(4-) + NADPH ⇌ NADP(+) + D-glyceraldehyde 3-phosphate + phosphate  (intracellular)
   Genes: LBU_0532

5. Ethanol:NADP+ oxidoreductase, EC 1.1.1.1, 1.1.1.184, 1.1.1.191, 1.1.1.2, 1.1.1.21, 1.1.1.215, 1.1.1.263, 1.1.1.265, 1.1.1.283, 1.1.1.71, 1.1.1.72, 1.1.1.79, 1.1.1.91
   H(+) + NADPH + acetaldehyde ⇌ ethanol + NADP(+)  (intracellular)
   Genes: LBU_0777

6. ethanol:NAD+ oxidoreductase, EC 1.1.1.1, 1.1.1.6, 1.1.1.71, 1.1.1.78
   H(+) + NADH(2-) + acetaldehyde ⇌ ethanol + NAD(+)  (intracellular)
   Genes: LBU_0777

7. ethanol:cytochrome c oxidoreductase, EC 1.1.2.8
   2 H(+) + 2 ferrocytochrome c + acetaldehyde ⇌ 2 ferricytochrome c + ethanol  (intracellular)
   Genes: LBU_0777

8. ethanol:cytochrome c oxidoreductase, EC 1.1.2.7
   2 H(+) + 2 a reduced cytochrome cL + acetaldehyde ⇌ ethanol + 2 Cytochrome cL  (intracellular)
   Genes: LBU_0777

9. (S)-Lactate:NAD+ oxidoreductase, EC 1.1.1.27
   H(+) + NADH(2-) + pyruvate ⇌ (S)-lactate + NAD(+)  (intracellular)
   Genes: LBU_0059 or LBU_0084

10. ATP:pyruvate 2-O-phosphotransferase, EC 2.7.1.40
   pyruvate + ATP ⇌ H(+) + ADP + phosphoenolpyruvate  (intracellular)
   Genes: LBU_0717 or LBU_1340

11. 2-phospho-D-glycerate hydro-lyase (phosphoenolpyruvate-forming), EC 4.2.1.11
   H2O + phosphoenolpyruvate ⇌ 2-phospho-D-glycerate  (intracellular)
   Genes: LBU_1106

12. 2-Phospho-D-glycerate 2,3-phosphomutase, EC 5.4.2.1, 5.4.2.4
   3-phospho-D-glycerate ⇌ 2-phospho-D-glycerate  (intracellular)
   Genes: LBU_0185 or LBU_0649 or LBU_0883 or LBU_0902 or LBU_1477 or LBU_1480 or LBU_1568

13. ATP:oxaloacetate carboxy-lyase (transphosphorylating;phosphoenolpyruvate-forming), EC 4.1.1.49
   CO(2) + ADP + phosphoenolpyruvate ⇌ ATP + oxaloacetate  (intracellular)
   Genes: LBU_0686 or LBU_0412

14. GTP:oxaloacetate carboxy-lyase (adding GTP;phosphoenolpyruvate-forming), EC 4.1.1.32
   H(+) + oxaloacetate + GTP ⇌ CO(2) + GDP(2-) + phosphoenolpyruvate  (intracellular)
   Genes: LBU_0412 or LBU_0686

15. ITP:oxaloacetate carboxy-lyase (adding ITP; phosphoenolpyruvate-forming), EC 4.1.1.32, 4.1.1.49
   H(+) + CO(2) + phosphoenolpyruvate + IDP ⇌ ITP(3-) + oxaloacetate  (intracellular)
   Genes: LBU_0412 or LBU_0686

16. ATP:D-fructose-6-phosphate 1-phosphotransferase, EC 2.7.1.11
   H(+) + D-fructofuranose 1,6-bisphosphate(4-) + ADP ⇌ ATP + beta-D-fructofuranose 6-phosphate(2-)  (intracellular)
   Genes: LBU_0716 or LBU_1502

17. alpha-D-Glucose 6-phosphate ketol-isomerase, EC 5.3.1.9
   beta-D-fructofuranose 6-phosphate(2-) ⇌ alpha-D-glucose 6-phosphate(2-)  (intracellular)
   Genes: LBU_0587

18. Protein-N(pai)-phosphohistidine:sugar N(pai)-phosphotransferase, EC 2.7.1.69
   2 H(+) + alpha-D-glucose 6-phosphate(2-) + Protein histidine ⇌ D-glucopyranose + Protein N(pi)-phospho-L-histidine  (intracellular)
   Genes: LBU_0797 or LBU_1685

19. Protein-N(pai)-phosphohistidine:sugar N(pai)-phosphotransferase, EC 2.7.1.69
   2 H(+) + arbutin 6-phosphate + Protein histidine ⇌ hydroquinone O-beta-D-glucopyranoside + Protein N(pi)-phospho-L-histidine  (intracellular)
   Genes: LBU_0797 or LBU_1685

20. Protein-N(pai)-phosphohistidine:sugar N(pai)-phosphotransferase, EC 2.7.1.69
   2 H(+) + salicin-6-phosphate + Protein histidine ⇌ salicin + Protein N(pi)-phospho-L-histidine  (intracellular)
   Genes: LBU_0797 or LBU_1685

21. alpha-D-Glucose 1-phosphate 1,6-phosphomutase, EC 5.4.2.10, 5.4.2.2, 5.4.2.5, 5.4.2.6, 5.4.2.8
   alpha-D-glucose 6-phosphate(2-) ⇌ alpha-D-glucose 1-phosphate(2-)  (intracellular)
   Genes: LBU_1503

22. alpha-D-Glucose 6-phosphate ketol-isomerase, EC 5.1.3.15, 5.3.1.9
   alpha-D-glucose 6-phosphate(2-) ⇌ beta-D-glucose 6-phosphate(2-)  (intracellular)
   Genes: LBU_0587

23. D-glucose-6-phosphate aldose-ketose-isomerase, EC 5.3.1.9
   beta-D-fructofuranose 6-phosphate(2-) ⇌ beta-D-glucose 6-phosphate(2-)  (intracellular)
   Genes: LBU_0587

24. ATP:beta-D-glucose 6-phosphotransferase, EC 2.7.1.1, 2.7.1.2
   H(+) + beta-D-glucose 6-phosphate(2-) + ADP ⇌ beta-D-glucose + ATP  (intracellular)
   Genes: LBU_0083

25. Polyphosphate:D-glucose 6-phosphotransferase, EC 2.7.1.63
   beta-D-glucose + an oligophosphate ⇌ an oligophosphate + beta-D-glucose 6-phosphate(2-)  (intracellular)
   Genes: LBU_0083

26. Polyphosphate:D-glucose 6-phosphotransferase, EC 2.7.1.63
   an oligophosphate + alpha-D-glucose ⇌ an oligophosphate + alpha-D-glucose 6-phosphate(2-)  (intracellular)
   Genes: LBU_0083

27. ATP:alpha-D-glucose 6-phosphotransferase, EC 2.7.1.1, 2.7.1.2
   H(+) + alpha-D-glucose 6-phosphate(2-) + ADP ⇌ ATP + alpha-D-glucose  (intracellular)
   Genes: LBU_0083

28. alpha-D-Glucose 6-phosphate phosphohydrolase, EC 3.1.3.9
   H2O + alpha-D-glucose 6-phosphate(2-) ⇌ phosphate + alpha-D-glucose  (intracellular)
   Genes: LBU_0083

29. ADP:D-glucose 6-phosphotransferase, EC 2.7.1.147
   H(+) + AMP + alpha-D-glucose 6-phosphate(2-) ⇌ ADP + alpha-D-glucose  (intracellular)
   Genes: LBU_0083

30. Arbutin 6-phosphate glucohydrolase, EC 3.2.1.86
   H2O + arbutin 6-phosphate ⇌ hydroquinone + beta-D-glucose 6-phosphate(2-)  (intracellular)
   Genes: LBU_0237

31. Salicin 6-phosphate glucohydrolase, EC 3.2.1.86
   H2O + salicin-6-phosphate ⇌ salicyl alcohol + beta-D-glucose 6-phosphate(2-)  (intracellular)
   Genes: LBU_0237

32. ADP:D-glucose 6-phosphotransferase, EC 2.7.1.147
   H(+) + AMP + beta-D-glucose 6-phosphate(2-) ⇌ beta-D-glucose + ADP  (intracellular)
   Genes: LBU_0083

33. D-Fructose-1,6-bisphosphate 1-phosphohydrolase, EC 3.1.3.11
   H2O + D-fructofuranose 1,6-bisphosphate(4-) ⇌ beta-D-fructofuranose 6-phosphate(2-) + phosphate  (intracellular)
   Genes: LBU_0716 or LBU_1502

34. ADP:D-fructose-6-phosphate 1-phosphotransferase, EC 2.7.1.146
   H(+) + AMP + D-fructofuranose 1,6-bisphosphate(4-) ⇌ ADP + beta-D-fructofuranose 6-phosphate(2-)  (intracellular)
   Genes: LBU_0716 or LBU_1502

35. ATP:3-phospho-D-glycerate 1-phosphotransferase, EC 2.7.2.3
   3-phosphonato-D-glyceroyl phosphate(4-) + ADP ⇌ 3-phospho-D-glycerate + ATP  (intracellular)
   Genes: LBU_0533

Genes: LBU_1325, LBU_0777, LBU_0059, LBU_0084, LBU_0717, LBU_1340, LBU_1106, LBU_0185, LBU_0649, LBU_0883, LBU_0902, LBU_1477, LBU_1480, LBU_1568, LBU_0532, LBU_0534, LBU_0716, LBU_1502, LBU_0797, LBU_1685, LBU_0587, LBU_1503, LBU_0083, LBU_0533, LBU_0237, LBU_0686, LBU_0412

Subsystem: Glycolysis / Gluconeogenesis